Pathway: Lysine degradation - Campylobacter concisus ATCC 33237
KEGG pathway ccoc00310
Organism: Campylobacter concisus ATCC 33237 (Prokaryotes > Bacteria > Campylobacterota > Campylobacter)
The steps and any description are KEGG's general ones. This genome's genes are matched to them by orthology.
Class: Metabolism > Amino acid metabolism

Reactions
  D-Lysine <=> 6-Amino-2-oxohexanoate. D-Lysine + 2-Oxo acid <=> 6-Amino-2-oxohexanoate + D-Amino acid (R02851, EC 2.6.1.21). Catalysed by D-alanine transaminase: CCON33237_0773.
  4-Trimethylammoniobutanal => 4-Trimethylammoniobutanoate. 4-Trimethylammoniobutanal + NAD+ + H2O <=> 4-Trimethylammoniobutanoate + NADH + H+ (R03283, EC 1.2.1.3). Catalysed by aldehyde dehydrogenase (NAD+): aldB (CCON33237_0809).
